P1_A7 (Mvgnu/glyclact): Transport, Inner Membrane (part 1 of 3)
Organism: an organism or community that the file does not name
361 reactions and 327 genes.
The model file names no subsystems; reactions are grouped by the subsystem or pathway that their identifiers have in BiGG, VMH, KEGG or MetaCyc, so a group may be only a fragment of its pathway.

1. 1,2 diacylglycerol transport via flipping (periplasm to cytoplasm, n-C14:0) (12DGR140tipp)
   1,2-Diacyl-sn-glycerol (ditetradecanoyl, n-C14:0) [periplasm] → 1,2-Diacyl-sn-glycerol (ditetradecanoyl, n-C14:0) [cytosol]
   MetaNetX MNXR94676

2. 1,2 diacylglycerol transport via flipping (periplasm to cytoplasm, n-C16:0) (12DGR160tipp)
   1,2-Diacyl-sn-glycerol (dihexadecanoyl, n-C16:0) [periplasm] → 1,2-Diacyl-sn-glycerol (dihexadecanoyl, n-C16:0) [cytosol]
   MetaNetX MNXR94678

3. 1,2 diacylglycerol transport via flipping (periplasm to cytoplasm, n-C18:0) (12DGR180tipp)
   1,2-Diacyl-sn-glycerol (dioctadecanoyl, n-C18:0) [periplasm] → 1,2-Diacyl-sn-glycerol (dioctadecanoyl, n-C18:0) [cytosol]
   MetaNetX MNXR94680

4. 1,2 diacylglycerol transport via flipping (periplasm to cytoplasm, n-C18:1) (12DGR181tipp)
   1,2-Diacyl-sn-glycerol (dioctadec-11-enoyl, n-C18:1) [periplasm] → 1,2-Diacyl-sn-glycerol (dioctadec-11-enoyl, n-C18:1) [cytosol]
   MetaNetX MNXR94681

5. (R)-Propane-1,2-diol facilitated transport (periplasm) (12PPDRtpp)
   (R)-Propane-1,2-diol [periplasm] ⇌ (R)-Propane-1,2-diol [cytosol]
   MetaNetX MNXR94683

6. (S)-Propane-1,2-diol facilitated transport (periplasm) (12PPDStpp)
   (S)-Propane-1,2-diol [periplasm] ⇌ (S)-Propane-1,2-diol [cytosol]
   MetaNetX MNXR94684

7. 1,4-alpha-D-glucan transport via ABC system (periplasm) (14GLUCANabcpp)
   1,4-alpha-D-glucan [periplasm] + ATP [cytosol] + H2O [cytosol] → 1,4-alpha-D-glucan [cytosol] + ADP [cytosol] + H+ [cytosol] + Phosphate [cytosol]
   Genes: KGOJKEHJ_04664 and KGOJKEHJ_04666 and KGOJKEHJ_04667 and KGOJKEHJ_04668
   MetaNetX MNXR94693

8. 2 5 diketo D gluconate transport via proton symport  reversible  periplasm (25DKGLCNt2rpp)
   2,5-diketo-D-gluconate [periplasm] + H+ [periplasm] → 2,5-diketo-D-gluconate [cytosol] + H+ [cytosol]

9. 2-Acyl-sn-glycero-3-phosphatidate (n-C12:0) transporter via facilitated diffusion (periplasm) (2AGPA120tipp)
   2-dodecanoyl-sn-glycerol 3-phosphate [periplasm] → 2-dodecanoyl-sn-glycerol 3-phosphate [cytosol]
   Genes: KGOJKEHJ_04099
   MetaNetX MNXR94743

10. 2-Acyl-sn-glycero-3-phosphatidate (n-C14:1) transporter via facilitated diffusion (periplasm) (2AGPA141tipp)
   2-tetradec-7-enoyl-sn-glycerol 3-phosphate [periplasm] → 2-tetradec-7-enoyl-sn-glycerol 3-phosphate [cytosol]
   Genes: KGOJKEHJ_04099
   MetaNetX MNXR94745

11. 2-Acyl-sn-glycero-3-phosphatidate (n-C16:1) transporter via facilitated diffusion (periplasm) (2AGPA161tipp)
   2-hexadec-9-enoyl-sn-glycerol 3-phosphate [periplasm] → 2-hexadec-9-enoyl-sn-glycerol 3-phosphate [cytosol]
   Genes: KGOJKEHJ_04099
   MetaNetX MNXR94747

12. 2-Acyl-sn-glycero-3-phosphoethanolamine (n-C12:0) transporter via facilitated diffusion (periplasm) (2AGPE120tipp)
   2-Acyl-sn-glycero-3-phosphoethanolamine (n-C12:0) [periplasm] → 2-Acyl-sn-glycero-3-phosphoethanolamine (n-C12:0) [cytosol]
   Genes: KGOJKEHJ_04099
   MetaNetX MNXR94750

13. 2-Acyl-sn-glycero-3-phosphoethanolamine (n-C14:0) transporter via facilitated diffusion (periplasm) (2AGPE140tipp)
   2-Acyl-sn-glycero-3-phosphoethanolamine (n-C14:0) [periplasm] → 2-Acyl-sn-glycero-3-phosphoethanolamine (n-C14:0) [cytosol]
   Genes: KGOJKEHJ_04099
   MetaNetX MNXR94751

14. 2-Acyl-sn-glycero-3-phosphoethanolamine (n-C14:1) transporter via facilitated diffusion (periplasm) (2AGPE141tipp)
   2-Acyl-sn-glycero-3-phosphoethanolamine (n-C14:1) [periplasm] → 2-Acyl-sn-glycero-3-phosphoethanolamine (n-C14:1) [cytosol]
   Genes: KGOJKEHJ_04099
   MetaNetX MNXR94752

15. 2-Acyl-sn-glycero-3-phosphoethanolamine (n-C16:0) transporter via facilitated diffusion (periplasm) (2AGPE160tipp)
   2-Acyl-sn-glycero-3-phosphoethanolamine (n-C16:0) [periplasm] → 2-Acyl-sn-glycero-3-phosphoethanolamine (n-C16:0) [cytosol]
   Genes: KGOJKEHJ_04099
   MetaNetX MNXR94753

16. 2-Acyl-sn-glycero-3-phosphoethanolamine (n-C16:1) transporter via facilitated diffusion (periplasm) (2AGPE161tipp)
   2-Acyl-sn-glycero-3-phosphoethanolamine (n-C16:1) [periplasm] → 2-Acyl-sn-glycero-3-phosphoethanolamine (n-C16:1) [cytosol]
   Genes: KGOJKEHJ_04099
   MetaNetX MNXR94754

17. 2-Acyl-sn-glycero-3-phosphoethanolamine (n-C18:0) transporter via facilitated diffusion (periplasm) (2AGPE180tipp)
   2-Acyl-sn-glycero-3-phosphoethanolamine (n-C18:0) [periplasm] → 2-Acyl-sn-glycero-3-phosphoethanolamine (n-C18:0) [cytosol]
   Genes: KGOJKEHJ_04099
   MetaNetX MNXR94755

18. 2-Acyl-sn-glycero-3-phosphoethanolamine (n-C18:1) transporter via facilitated diffusion (periplasm) (2AGPE181tipp)
   2-Acyl-sn-glycero-3-phosphoethanolamine (n-C18:1) [periplasm] → 2-Acyl-sn-glycero-3-phosphoethanolamine (n-C18:1) [cytosol]
   Genes: KGOJKEHJ_04099
   MetaNetX MNXR94756

19. 2-Acyl-sn-glycero-3-phosphoglycerol (n-C12:0) transporter via facilitated diffusion (periplasm) (2AGPG120tipp)
   2-Acyl-sn-glycero-3-phosphoglycerol (n-C12:0) [periplasm] → 2-Acyl-sn-glycero-3-phosphoglycerol (n-C12:0) [cytosol]
   Genes: KGOJKEHJ_04099
   MetaNetX MNXR94764

20. 2-Acyl-sn-glycero-3-phosphoglycerol (n-C14:0) transporter via facilitated diffusion (periplasm) (2AGPG140tipp)
   2-Acyl-sn-glycero-3-phosphoglycerol (n-C14:0) [periplasm] → 2-Acyl-sn-glycero-3-phosphoglycerol (n-C14:0) [cytosol]
   Genes: KGOJKEHJ_04099
   MetaNetX MNXR94765

21. 2-Acyl-sn-glycero-3-phosphoglycerol (n-C14:1) transporter via facilitated diffusion (periplasm) (2AGPG141tipp)
   2-Acyl-sn-glycero-3-phosphoglycerol (n-C14:1) [periplasm] → 2-Acyl-sn-glycero-3-phosphoglycerol (n-C14:1) [cytosol]
   Genes: KGOJKEHJ_04099
   MetaNetX MNXR94766

22. 2-Acyl-sn-glycero-3-phosphoglycerol (n-C16:0) transporter via facilitated diffusion (periplasm) (2AGPG160tipp)
   2-Acyl-sn-glycero-3-phosphoglycerol (n-C16:0) [periplasm] → 2-Acyl-sn-glycero-3-phosphoglycerol (n-C16:0) [cytosol]
   Genes: KGOJKEHJ_04099
   MetaNetX MNXR94767

23. 2-Acyl-sn-glycero-3-phosphoglycerol (n-C16:1) transporter via facilitated diffusion (periplasm) (2AGPG161tipp)
   2-Acyl-sn-glycero-3-phosphoglycerol (n-C16:1) [periplasm] → 2-Acyl-sn-glycero-3-phosphoglycerol (n-C16:1) [cytosol]
   Genes: KGOJKEHJ_04099
   MetaNetX MNXR94768

24. 2-Acyl-sn-glycero-3-phosphoglycerol (n-C18:0) transporter via facilitated diffusion (periplasm) (2AGPG180tipp)
   2-Acyl-sn-glycero-3-phosphoglycerol (n-C18:0) [periplasm] → 2-Acyl-sn-glycero-3-phosphoglycerol (n-C18:0) [cytosol]
   Genes: KGOJKEHJ_04099
   MetaNetX MNXR94769

25. 2-Acyl-sn-glycero-3-phosphoglycerol (n-C18:1) transporter via facilitated diffusion (periplasm) (2AGPG181tipp)
   2-Acyl-sn-glycero-3-phosphoglycerol (n-C18:1) [periplasm] → 2-Acyl-sn-glycero-3-phosphoglycerol (n-C18:1) [cytosol]
   Genes: KGOJKEHJ_04099
   MetaNetX MNXR94770

26. 2 ketogluconate transporter (2DHGLCNkt_tpp)
   2-Dehydro-D-gluconate [periplasm] + H+ [periplasm] → 2-Dehydro-D-gluconate [cytosol] + H+ [cytosol]
   Genes: KGOJKEHJ_03565
   MetaNetX MNXR94790

27. D Glycerate 2 phosphate phosphate antiporter periplasm (2PGt6pp)
   D-Glycerate 2-phosphate [periplasm] + Phosphate [cytosol] → D-Glycerate 2-phosphate [cytosol] + Phosphate [periplasm]
   MetaNetX MNXR94825

28. 3 Phospho D glycerate phosphate antiporter periplasm (3PGt6pp)
   3-Phospho-D-glycerate [periplasm] + Phosphate [cytosol] → 3-Phospho-D-glycerate [cytosol] + Phosphate [periplasm]
   MetaNetX MNXR94972

29. 4 hydroxyphenylacetate transport in via proton symport periplasm (4HOXPACt2pp)
   4-Hydroxyphenylacetate [periplasm] + H+ [periplasm] → 4-Hydroxyphenylacetate [cytosol] + H+ [cytosol]
   Genes: KGOJKEHJ_02998
   MetaNetX MNXR95020

30. 4 hydroxyphenylacetate transport in via proton symport periplasm (4HOXPACt2pp_1)
   4 Hydroxyphenylacetic acid C8H8O3 [periplasm] + H+ [periplasm] → 4 Hydroxyphenylacetic acid C8H8O3 [cytosol] + H+ [cytosol]
   Genes: KGOJKEHJ_02998
   MetaNetX MNXR137948

31. 5-Dehydro-D-gluconate transport via proton symport, reversible (periplasm) (5DGLCNt2rpp)
   5-Dehydro-D-gluconate [periplasm] + H+ [periplasm] → 5-Dehydro-D-gluconate [cytosol] + H+ [cytosol]
   Rhea 28819, 28820; MetaNetX MNXR95066

32. 5-Methylthio-D-ribose transport via proton symport (periplasm) (5MTRtpp)
   5-Methylthio-D-ribose [periplasm] + H+ [periplasm] → 5-Methylthio-D-ribose [cytosol] + H+ [cytosol]
   MetaNetX MNXR95090

33. 6 Hydroxy Nicotinic acid transport via proton symport  periplasm (6HNACt1pp)
   6-Hydroxynicotinate [periplasm] + H+ [periplasm] → 6-Hydroxynicotinate [cytosol] + H+ [cytosol]
   Genes: KGOJKEHJ_04425

34. Acetoacetate transport via proton symport  (periplasm) (ACACt2pp)
   Acetoacetate [periplasm] + H+ [periplasm] → Acetoacetate [cytosol] + H+ [cytosol]
   MetaNetX MNXR95207

35. Acetaldehyde reversible transport (periplasm) (ACALDtpp)
   Acetaldehyde [periplasm] ⇌ Acetaldehyde [cytosol]
   Genes: none (spontaneous)
   MetaNetX MNXR95212

36. N-acetylneuraminate proton symport (periplasm) (ACNAMt2pp)
   N-Acetylneuraminate [periplasm] + H+ [periplasm] → N-Acetylneuraminate [cytosol] + H+ [cytosol]
   Genes: KGOJKEHJ_04135
   Rhea 28987, 28988; MetaNetX MNXR95291

37. Cisaconitate transport periplasm (ACONCtupp)
   Cis-Aconitate [periplasm] → Cis-Aconitate [cytosol]
   Genes: KGOJKEHJ_03424 and KGOJKEHJ_03425 and KGOJKEHJ_03426
   MetaNetX MNXR95381

38. O-Acetyl-L-serine export via facilitated transport (ACSERtpp)
   O-Acetyl-L-serine [cytosol] → O-Acetyl-L-serine [periplasm]
   Genes: KGOJKEHJ_02433 or KGOJKEHJ_02449 or KGOJKEHJ_03475 or KGOJKEHJ_04336
   Rhea 29659, 29660; MetaNetX MNXR95416

39. Acetate reversible transport via proton symport (periplasm) (ACt2rpp)
   Acetate [periplasm] + H+ [periplasm] → Acetate [cytosol] + H+ [cytosol]
   Genes: KGOJKEHJ_03922
   MetaNetX MNXR95429

40. Na+/Acetate symport (periplasm) (ACt4pp)
   Acetate [periplasm] + Sodium [periplasm] → Acetate [cytosol] + Sodium [cytosol]
   Genes: KGOJKEHJ_04887
   MetaNetX MNXR95430

41. Adenine transport via proton symport (reversible) (periplasm) (ADEt2rpp)
   Adenine [periplasm] + H+ [periplasm] → Adenine [cytosol] + H+ [cytosol]
   Genes: KGOJKEHJ_03538 or KGOJKEHJ_04617
   Rhea 28719, 28720; MetaNetX MNXR95446

42. Adenosine transport in via proton symport (periplasm) (ADNt2pp)
   Adenosine [periplasm] + H+ [periplasm] → Adenosine [cytosol] + H+ [cytosol]
   Genes: KGOJKEHJ_03499
   Rhea 29987, 29988; MetaNetX MNXR95461

43. AEP transport via ABC system periplasm (AEPabcpp)
   2-Aminoethylphosphonate [periplasm] + ATP [cytosol] + H2O [cytosol] → 2-Aminoethylphosphonate [cytosol] + ADP [cytosol] + H+ [cytosol] + Phosphate [cytosol]
   Genes: (KGOJKEHJ_00726 and KGOJKEHJ_00727) or (KGOJKEHJ_02492 and KGOJKEHJ_02493)
   Rhea 32775, 32776; MetaNetX MNXR95498

44. Aminoimidazole riboside facilitated transport periplasm (AIRStpp)
   Aminoimidazole-riboside [periplasm] ⇌ Aminoimidazole-riboside [cytosol]
   MetaNetX MNXR95648

45. 2-oxoglutarate reversible transport via symport (periplasm) (AKGt2rpp)
   2-Oxoglutarate [periplasm] + H+ [periplasm] → 2-Oxoglutarate [cytosol] + H+ [cytosol]
   Genes: KGOJKEHJ_02931
   Rhea 29011, 29012; MetaNetX MNXR95661

46. D-alanyl-D-alanine (DalaDala) transport via ABC system (periplasm) (ALAALAabcpp)
   D-Alanyl-D-alanine [periplasm] + ATP [cytosol] + H2O [cytosol] → ADP [cytosol] + D-Alanyl-D-alanine [cytosol] + H+ [cytosol] + Phosphate [cytosol]
   Genes: (KGOJKEHJ_00235 and KGOJKEHJ_00238 and KGOJKEHJ_00509 and KGOJKEHJ_00510) or (KGOJKEHJ_04464 and KGOJKEHJ_04465 and KGOJKEHJ_04466 and KGOJKEHJ_04467) or (KGOJKEHJ_04464 and KGOJKEHJ_04466 and KGOJKEHJ_04467 and KGOJKEHJ_04468) or (KGOJKEHJ_00235 and KGOJKEHJ_00238 and KGOJKEHJ_00460 and KGOJKEHJ_00509 and KGOJKEHJ_00510) or (KGOJKEHJ_03642 and KGOJKEHJ_03643 and KGOJKEHJ_03644 and KGOJKEHJ_03645 and KGOJKEHJ_03646) or (KGOJKEHJ_04464 and KGOJKEHJ_04465 and KGOJKEHJ_04466 and KGOJKEHJ_04467 and KGOJKEHJ_04468)
   MetaNetX MNXR95677

47. Allantoin transport in via proton symport (periplasm) (ALLTNt2rpp)
   Allantoin [periplasm] + H+ [periplasm] → Allantoin [cytosol] + H+ [cytosol]
   Genes: KGOJKEHJ_02283
   MetaNetX MNXR95770

48. Ampicilin transport  periplasm (APCtpp)
   Ampicillin [periplasm] → Ampicillin [cytosol]

49. L-asparagine reversible transport via proton symport (periplasm) (ASNt2rpp)
   L-Asparagine [periplasm] + H+ [periplasm] → L-Asparagine [cytosol] + H+ [cytosol]
   Genes: KGOJKEHJ_02569
   MetaNetX MNXR96066

50. Arsenite transporter via sodium antiport (periplasm) (ASO3t4pp)
   Arsenite [cytosol] + Sodium [periplasm] → Arsenite [periplasm] + Sodium [cytosol]
   Genes: KGOJKEHJ_02981
   MetaNetX MNXR96071

51. Arsenite efflux via ATP hydrolysis (periplasm) (ASO3t8pp), EC 3.6.3.16
   Arsenite [cytosol] + ATP [cytosol] + H2O [cytosol] → ADP [cytosol] + Arsenite [periplasm] + H+ [cytosol] + Phosphate [cytosol]
   Genes: KGOJKEHJ_00625
   Rhea 11348, 11349; MetaNetX MNXR96072

52. L-aspartate transport via ABC system (periplasm) (ASPabcpp), EC 3.6.3.21
   L-Aspartate [periplasm] + ATP [cytosol] + H2O [cytosol] → ADP [cytosol] + L-Aspartate [cytosol] + H+ [cytosol] + Phosphate [cytosol]
   Genes: KGOJKEHJ_03536 or (KGOJKEHJ_03535 and KGOJKEHJ_03536) or (KGOJKEHJ_01957 and KGOJKEHJ_01958 and KGOJKEHJ_01959) or (KGOJKEHJ_01957 and KGOJKEHJ_01958 and KGOJKEHJ_01959 and KGOJKEHJ_01960)
   Rhea 29039, 29040; MetaNetX MNXR96103

53. L-aspartate uptake via facillitated diffusion (ASPtpp)
   L-Aspartate [periplasm] ⇌ L-Aspartate [cytosol]
   Genes: KGOJKEHJ_01298

54. Succinate:aspartate antiporter (periplasm) (SUCASPtpp)
   L-Aspartate [periplasm] + Succinate [cytosol] ⇌ L-Aspartate [cytosol] + Succinate [periplasm]
   Genes: KGOJKEHJ_02334 or KGOJKEHJ_04901
   Rhea 29343, 29344; MetaNetX MNXR104611

55. Succinate transport via diffusion in (periplasm) (SUCCt1pp)
   Succinate [periplasm] ⇌ Succinate [cytosol]
   Genes: KGOJKEHJ_01298

56. Citrate transport via succinate antiport (periplasm) (CITt7pp)
   Citrate [periplasm] + Succinate [cytosol] → Citrate [cytosol] + Succinate [periplasm]
   Genes: KGOJKEHJ_00837
   Rhea 28835, 28836; MetaNetX MNXR96752

57. Succinate transport via proton symport (2 H) (periplasm) (SUCCt2_2pp)
   2 H+ [periplasm] + Succinate [periplasm] → 2 H+ [cytosol] + Succinate [cytosol]
   Genes: KGOJKEHJ_03657 or KGOJKEHJ_03922
   Rhea 29303, 29304; MetaNetX MNXR104620

58. Succinate:fumarate antiporter (periplasm) (SUCFUMtpp)
   Fumarate [periplasm] + Succinate [cytosol] ⇌ Fumarate [cytosol] + Succinate [periplasm]
   Genes: KGOJKEHJ_02334 or KGOJKEHJ_04901
   Rhea 29323, 29324; MetaNetX MNXR104633

59. Fumarate transport via diffusion in (periplasm) (FUMt1pp)
   Fumarate [periplasm] ⇌ Fumarate [cytosol]
   Genes: KGOJKEHJ_01298

60. Succintate transport via proton symport (3 H) (periplasm) (SUCCt2_3pp)
   3 H+ [periplasm] + Succinate [periplasm] → 3 H+ [cytosol] + Succinate [cytosol]
   Genes: KGOJKEHJ_04901
   MetaNetX MNXR104621

61. Succinate:malate antiporter (periplasm) (SUCMALtpp)
   L-Malate [periplasm] + Succinate [cytosol] ⇌ L-Malate [cytosol] + Succinate [periplasm]
   Genes: KGOJKEHJ_02334 or KGOJKEHJ_04901
   Rhea 29327, 29328; MetaNetX MNXR97456

62. Succinate:D-tartrate antiporter (periplasm) (SUCTARTtpp)
   Succinate [cytosol] + D-tartrate [periplasm] ⇌ Succinate [periplasm] + D-tartrate [cytosol]
   Rhea 34763, 34764; MetaNetX MNXR104642

63. Tartrate/succinate antiporter (periplasm) (TARTRt7pp)
   Succinate [cytosol] + L-tartrate [periplasm] ⇌ Succinate [periplasm] + L-tartrate [cytosol]
   Rhea 29259, 29260; MetaNetX MNXR104723

64. Aspartate transport via proton symport (2 H) (periplasm) (ASPt2_2pp)
   L-Aspartate [periplasm] + 2 H+ [periplasm] → L-Aspartate [cytosol] + 2 H+ [cytosol]
   Genes: KGOJKEHJ_03657
   Rhea 29287, 29288; MetaNetX MNXR96104

65. L-asparate transport via proton symport (3 H) (periplasm) (ASPt2_3pp)
   L-Aspartate [periplasm] + 3 H+ [periplasm] → L-Aspartate [cytosol] + 3 H+ [cytosol]
   Genes: KGOJKEHJ_04901
   MetaNetX MNXR96105

66. L-aspartate transport in via proton symport (periplasm) (ASPt2pp)
   L-Aspartate [periplasm] + H+ [periplasm] → L-Aspartate [cytosol] + H+ [cytosol]
   Genes: KGOJKEHJ_04890
   MetaNetX MNXR96106

67. Beta-alanine transport in via proton symport (periplasm) (BALAt2pp)
   Beta-Alanine [periplasm] + H+ [periplasm] → Beta-Alanine [cytosol] + H+ [cytosol]
   Genes: KGOJKEHJ_01106 or KGOJKEHJ_03678
   Rhea 29459, 29460; MetaNetX MNXR96212

68. Butanesulfonate transport via ABC system (periplasm) (BUTSO3abcpp)
   ATP [cytosol] + Butanesulfonate [periplasm] + H2O [cytosol] → ADP [cytosol] + Butanesulfonate [cytosol] + H+ [cytosol] + Phosphate [cytosol]
   Genes: KGOJKEHJ_00735 or KGOJKEHJ_01370 or (KGOJKEHJ_00081 and KGOJKEHJ_00735) or (KGOJKEHJ_00735 and KGOJKEHJ_01019) or (KGOJKEHJ_01016 and KGOJKEHJ_01017 and KGOJKEHJ_01019) or (KGOJKEHJ_04338 and KGOJKEHJ_04339 and KGOJKEHJ_04340)
   MetaNetX MNXR96350

69. Butyrate transport via proton symport, reversible (periplasm) (BUTt2rpp)
   Butyrate (n-C4:0) [periplasm] + H+ [periplasm] → Butyrate (n-C4:0) [cytosol] + H+ [cytosol]
   MetaNetX MNXR96353

70. Benzoate transport in via proton symport (periplasm) (BZt1pp)
   Benzoate [periplasm] + H+ [periplasm] → Benzoate [cytosol] + H+ [cytosol]
   MetaNetX MNXR96371

71. Cadmium (Cd+2) transport out via proton antiport (periplasm) (CD2t4pp)
   Cadmium [cytosol] + H+ [periplasm] + Potassium [periplasm] → Cadmium [periplasm] + H+ [cytosol] + Potassium [cytosol]
   Genes: KGOJKEHJ_03274 or (KGOJKEHJ_03152 and KGOJKEHJ_03273)
   MetaNetX MNXR96498

72. L-Cysteinylglycine (Cys-Gly) transport via ABC system (periplasm) (CGLYabcpp)
   ATP [cytosol] + Cys Gly [periplasm] + H2O [cytosol] → ADP [cytosol] + Cys Gly [cytosol] + H+ [cytosol] + Phosphate [cytosol]
   Genes: (KGOJKEHJ_00235 and KGOJKEHJ_00238 and KGOJKEHJ_00509 and KGOJKEHJ_00510) or (KGOJKEHJ_00235 and KGOJKEHJ_00238 and KGOJKEHJ_00460 and KGOJKEHJ_00509 and KGOJKEHJ_00510) or (KGOJKEHJ_03642 and KGOJKEHJ_03643 and KGOJKEHJ_03644 and KGOJKEHJ_03645 and KGOJKEHJ_03646)
   MetaNetX MNXR96656

73. Citrate proton symport periplasm (CITt_kt)
   Citrate [periplasm] + H+ [periplasm] → Citrate [cytosol] + H+ [cytosol]
   Genes: KGOJKEHJ_00775 or KGOJKEHJ_02370
   Rhea 32123, 32124; MetaNetX MNXR96746

74. Citrate transport periplasm (CITtupp)
   Citrate [periplasm] → Citrate [cytosol]
   Genes: KGOJKEHJ_03424 and KGOJKEHJ_03425 and KGOJKEHJ_03426
   Rhea 33183, 33184; MetaNetX MNXR96756

75. Chloramphenicol transport via diffusion  periplasm to cytosol (CMt2ppi)
   Chloramphenicol [periplasm] → Chloramphenicol [cytosol]

76. CO2 transporter via diffusion (periplasm) (CO2tpp)
   CO2 [periplasm] ⇌ CO2 [cytosol]
   Genes: none (spontaneous)
   MetaNetX MNXR96810

77. Cobalt transport out via proton antiporter (periplasm) (COBALTt4pp)
   Co2+ [cytosol] + H+ [periplasm] + Potassium [periplasm] → Co2+ [periplasm] + H+ [cytosol] + Potassium [cytosol]
   Genes: KGOJKEHJ_03274 or (KGOJKEHJ_03152 and KGOJKEHJ_03273)
   MetaNetX MNXR96822

78. L-carnitine transport via ABC system (periplasm) (CRNabcpp)
   ATP [cytosol] + L-Carnitine [periplasm] + H2O [cytosol] → ADP [cytosol] + L-Carnitine [cytosol] + H+ [cytosol] + Phosphate [cytosol]
   Genes: (KGOJKEHJ_02916 and KGOJKEHJ_02918) or (KGOJKEHJ_02916 and KGOJKEHJ_02917 and KGOJKEHJ_02918)
   Rhea 38719, 38720; MetaNetX MNXR96905

79. L-carnitine outward transport (H+ antiport) (CRNt2rpp)
   L-Carnitine [periplasm] + H+ [periplasm] → L-Carnitine [cytosol] + H+ [cytosol]
   Genes: KGOJKEHJ_01142 or KGOJKEHJ_03923
   MetaNetX MNXR96907

80. Carnitine/butyrobetaine antiporter (periplasm) (CRNt7pp)
   L-Carnitine [periplasm] + Gamma-butyrobetaine [cytosol] → L-Carnitine [cytosol] + Gamma-butyrobetaine [periplasm]
   Rhea 29427, 29428; MetaNetX MNXR96908

81. Cytosine transport in via proton symport (periplasm) (CSNt2pp)
   Cytosine [periplasm] + H+ [periplasm] → Cytosine [cytosol] + H+ [cytosol]
   Rhea 29935, 29936; MetaNetX MNXR96929

82. Crotonobetaine transport via ABC system (periplasm) (CTBTabcpp)
   ATP [cytosol] + Crotonobetaine [periplasm] + H2O [cytosol] → ADP [cytosol] + Crotonobetaine [cytosol] + H+ [cytosol] + Phosphate [cytosol]
   Genes: (KGOJKEHJ_02916 and KGOJKEHJ_02918) or (KGOJKEHJ_02916 and KGOJKEHJ_02917 and KGOJKEHJ_02918)
   MetaNetX MNXR96938

83. Cronobetaine outward transport (H+ antiport) (CTBTt2rpp)
   Crotonobetaine [periplasm] + H+ [periplasm] ⇌ Crotonobetaine [cytosol] + H+ [cytosol]
   Genes: KGOJKEHJ_01142 or KGOJKEHJ_03923
   MetaNetX MNXR96939

84. Copper transport via ABC system (periplasm) (CUabcpp), EC 3.6.3.4
   ATP [cytosol] + Copper [periplasm] + H2O [cytosol] → ADP [cytosol] + Copper [cytosol] + H+ [cytosol] + Phosphate [cytosol]
   Genes: KGOJKEHJ_03943
   Rhea 10376, 10377; MetaNetX MNXR96952

85. Cyanate transport via proton symport  periplasm (CYANt2pp)
   Hydrogen cyanide [periplasm] + H+ [periplasm] → Hydrogen cyanide [cytosol] + H+ [cytosol]
   Genes: KGOJKEHJ_04083

86. Cyanate transport via proton symport (periplasm) (CYNTt2pp)
   Cyanate [periplasm] + H+ [periplasm] → Cyanate [cytosol] + H+ [cytosol]
   Genes: KGOJKEHJ_03613
   Rhea 29231, 29232; MetaNetX MNXR96962

87. D-cysteine uptake via ABC system (periplasm) (CYSDabcpp)
   ATP [cytosol] + D-Cysteine [periplasm] + H2O [cytosol] → ADP [cytosol] + D-Cysteine [cytosol] + H+ [cytosol] + Phosphate [cytosol]
   MetaNetX MNXR96996

88. Cytidine transport in via proton symport (periplasm) (CYTDt2pp)
   Cytidine [periplasm] + H+ [periplasm] → Cytidine [cytosol] + H+ [cytosol]
   Genes: KGOJKEHJ_03499
   Rhea 29983, 29984; MetaNetX MNXR97044

89. Co transport via diffusion (periplasm to cytosol) (Cotpp)
   Carbon monoxide [periplasm] ⇌ Carbon monoxide [cytosol]
   Genes: none (spontaneous)
   MetaNetX MNXR96863

90. Deoxyadenosine transport in via proton symport (periplasm) (DADNt2pp)
   Deoxyadenosine [periplasm] + H+ [periplasm] → Deoxyadenosine [cytosol] + H+ [cytosol]
   Genes: KGOJKEHJ_03499
   Rhea 29979, 29980; MetaNetX MNXR97080

91. D-alanine transport via ABC peptide transporter (DALAabcpp)
   D-Alanine [periplasm] + ATP [cytosol] + H2O [cytosol] → ADP [cytosol] + D-Alanine [cytosol] + H+ [cytosol] + Phosphate [cytosol]
   Genes: KGOJKEHJ_03253 and KGOJKEHJ_03254 and KGOJKEHJ_03255 and KGOJKEHJ_03256 and KGOJKEHJ_03257

92. D-alanine transport in via proton symport (periplasm) (DALAt2pp)
   D-Alanine [periplasm] + H+ [periplasm] → D-Alanine [cytosol] + H+ [cytosol]
   Genes: KGOJKEHJ_01106 or KGOJKEHJ_03678
   Rhea 28903, 28904; MetaNetX MNXR97135

93. M-diaminopimelic acid ABC transport (periplasm) (DAPabcpp)
   Meso-2,6-Diaminoheptanedioate [periplasm] + ATP [cytosol] + H2O [cytosol] → Meso-2,6-Diaminoheptanedioate [cytosol] + ADP [cytosol] + H+ [cytosol] + Phosphate [cytosol]
   Genes: KGOJKEHJ_00530
   MetaNetX MNXR97146

94. Deoxycytidine transport in via proton symport (periplasm) (DCYTt2pp)
   Deoxycytidine [periplasm] + H+ [periplasm] → Deoxycytidine [cytosol] + H+ [cytosol]
   Genes: KGOJKEHJ_03499
   Rhea 29975, 29976; MetaNetX MNXR97209

95. 2-dehydro-3-deoxy-D-gluconate transport via proton symport, reversible (periplasm) (DDGLCNt2rpp)
   2-Dehydro-3-deoxy-D-gluconate [periplasm] + H+ [periplasm] → 2-Dehydro-3-deoxy-D-gluconate [cytosol] + H+ [cytosol]
   Rhea 29943, 29944; MetaNetX MNXR138207

96. Dihydroxyacetone transport via facilitated diffusion (periplasm) (DHAtpp)
   Dihydroxyacetone [periplasm] ⇌ Dihydroxyacetone [cytosol]
   MetaNetX MNXR97367

97. Deoxy D ribose transport via proton symport periplasm (DRIBtpp)
   Deoxyribose [periplasm] + H+ [periplasm] → Deoxyribose [cytosol] + H+ [cytosol]
   MetaNetX MNXR97784

98. D-serine transport in via proton symport (periplasm) (DSERt2pp)
   H+ [periplasm] + D-Serine [periplasm] → H+ [cytosol] + D-Serine [cytosol]
   Genes: KGOJKEHJ_01106 or KGOJKEHJ_03678
   MetaNetX MNXR97798

99. Deoxyuridine transport in via proton symport (periplasm) (DURIt2pp)
   Deoxyuridine [periplasm] + H+ [periplasm] → Deoxyuridine [cytosol] + H+ [cytosol]
   Genes: KGOJKEHJ_03499
   Rhea 29967, 29968; MetaNetX MNXR97820

100. 1-deoxy-d-xyluose transport (DXYLUDtpp)
   1-deoxy-D-xylulose [periplasm] + H+ [periplasm] → 1-deoxy-D-xylulose [cytosol] + H+ [cytosol]
   MetaNetX MNXR97834

101. D-lactate transport via proton symport (periplasm) (D_LACt2pp)
   H+ [periplasm] + D-Lactate [periplasm] → H+ [cytosol] + D-Lactate [cytosol]
   MetaNetX MNXR97838

102. Ethanolamine transport in via proton symport (ETHAt2pp)
   Ethanolamine [periplasm] + H+ [periplasm] → Ethanolamine [cytosol] + H+ [cytosol]
   Genes: KGOJKEHJ_02163
   MetaNetX MNXR97975

103. Ethanesulfonate transport via ABC system (periplasm) (ETHSO3abcpp)
   ATP [cytosol] + Ethanesulfonate [periplasm] + H2O [cytosol] → ADP [cytosol] + Ethanesulfonate [cytosol] + H+ [cytosol] + Phosphate [cytosol]
   Genes: KGOJKEHJ_00735 or KGOJKEHJ_01370 or (KGOJKEHJ_00081 and KGOJKEHJ_00735) or (KGOJKEHJ_00735 and KGOJKEHJ_01019) or (KGOJKEHJ_01016 and KGOJKEHJ_01017 and KGOJKEHJ_01019)
   MetaNetX MNXR97977

104. Ethanol reversible transport via diffusion (periplasm) (ETOHtrpp)
   Ethanol [periplasm] ⇌ Ethanol [cytosol]
   Genes: none (spontaneous)
   Rhea 35267, 35268; MetaNetX MNXR97980

105. Fructose-6-phosphate transport via phosphate antiport (periplasm) (F6Pt6_2pp)
   D-Fructose 6-phosphate [periplasm] + 2 Phosphate [cytosol] → D-Fructose 6-phosphate [cytosol] + 2 Phosphate [periplasm]
   MetaNetX MNXR99079

106. Fatty-acid--CoA ligase (isovalerate transport via vectoral Co-A coupling) (FACOAL50It2pp)
   3-Methylbutanoic acid [periplasm] + ATP [cytosol] + CoA [cytosol] + H+ [periplasm] → AMP [cytosol] + H+ [cytosol] + Isovaleryl-CoA [cytosol] + Diphosphate [cytosol]
   MetaNetX MNXR99202

107. FAD transporter, periplasm (FADt)
   FAD [cytosol] → FAD [periplasm]
   Genes: KGOJKEHJ_00697

108. Formaldehyde transport via diffusion (periplasm) (FALDtpp)
   Formaldehyde [periplasm] ⇌ Formaldehyde [cytosol]
   Genes: none (spontaneous)
   MetaNetX MNXR99238

109. Ferribactin  ABC system  cytoplasm to periplasm (FBACabcpp)
   ATP [cytosol] + Ferribactin Pputida KT2440 specific [cytosol] + H2O [cytosol] → ADP [cytosol] + Ferribactin Pputida KT2440 specific [periplasm] + H+ [cytosol] + Phosphate [cytosol]
   Genes: KGOJKEHJ_04081

110. Iron (III) transport via ABC system (GTP) (periplasm) (FE3Gabcpp)
   Iron (Fe3+) [periplasm] + GTP [cytosol] + H2O [cytosol] → Iron (Fe3+) [cytosol] + GDP [cytosol] + H+ [cytosol] + Phosphate [cytosol]
   Genes: KGOJKEHJ_02785
   MetaNetX MNXR99513

111. Enterochelin transport2 via ABC system periplasm (FEENTER2tpp)
   ATP [cytosol] + Enterochelin [cytosol] + H2O [cytosol] → ADP [cytosol] + Enterochelin [periplasm] + H+ [cytosol] + Phosphate [cytosol]
   Genes: KGOJKEHJ_02315
   MetaNetX MNXR99542

112. Enterochelin transport (secretion) (FEENTERtpp)
   Enterochelin [cytosol] + H+ [periplasm] → Enterochelin [periplasm] + H+ [cytosol]
   Genes: KGOJKEHJ_04748
   Rhea 29435, 29436; MetaNetX MNXR99550

113. FMN transporter, periplasm (FMNt)
   FMN C17H19N4O9P [cytosol] → FMN C17H19N4O9P [periplasm]
   Genes: KGOJKEHJ_00697

114. Formamide transport (FOAMtrpp)
   Formamide [cytosol] ⇌ Formamide [periplasm]
   MetaNetX MNXR99611

115. D-fructuronate transport via proton symport, reversible (periplasm) (FRUURt2rpp)
   D-Fructuronate [periplasm] + H+ [periplasm] → D-Fructuronate [cytosol] + H+ [cytosol]
   Rhea 28871, 28872; MetaNetX MNXR99658

116. L-fucose transport via proton symport (periplasm) (FUCtpp)
   L-Fucose [periplasm] + H+ [periplasm] → L-Fucose [cytosol] + H+ [cytosol]
   Genes: KGOJKEHJ_02939
   MetaNetX MNXR99703

117. Fumarate transport via proton symport (2 H) (periplasm) (FUMt2_2pp)
   Fumarate [periplasm] + 2 H+ [periplasm] → Fumarate [cytosol] + 2 H+ [cytosol]
   Genes: KGOJKEHJ_03657
   Rhea 29331, 29332; MetaNetX MNXR99711

118. Fumarate transport via proton symport (3 H) (periplasm) (FUMt2_3pp)
   Fumarate [periplasm] + 3 H+ [periplasm] → Fumarate [cytosol] + 3 H+ [cytosol]
   Genes: KGOJKEHJ_02334 or KGOJKEHJ_04901
   MetaNetX MNXR99712

119. Sn-glycerol-3-phosphocholine transport via ABC system (periplasm) (G3PCabcpp)
   ATP [cytosol] + Sn-Glycero-3-phosphocholine [periplasm] + H2O [cytosol] → ADP [cytosol] + Sn-Glycero-3-phosphocholine [cytosol] + H+ [cytosol] + Phosphate [cytosol]
   Genes: (KGOJKEHJ_00122 and KGOJKEHJ_03737 and KGOJKEHJ_03738) or (KGOJKEHJ_03737 and KGOJKEHJ_03738 and KGOJKEHJ_04409) or (KGOJKEHJ_03737 and KGOJKEHJ_03738 and KGOJKEHJ_03739 and KGOJKEHJ_03740)
   MetaNetX MNXR99873

120. Sn-glycerol-3-phosphoethanolamine transport via ABC system (periplasm) (G3PEabcpp)
   ATP [cytosol] + Sn-Glycero-3-phosphoethanolamine [periplasm] + H2O [cytosol] → ADP [cytosol] + Sn-Glycero-3-phosphoethanolamine [cytosol] + H+ [cytosol] + Phosphate [cytosol]
   Genes: (KGOJKEHJ_00122 and KGOJKEHJ_03737 and KGOJKEHJ_03738) or (KGOJKEHJ_03737 and KGOJKEHJ_03738 and KGOJKEHJ_04409) or (KGOJKEHJ_03737 and KGOJKEHJ_03738 and KGOJKEHJ_03739 and KGOJKEHJ_03740)
   MetaNetX MNXR99883

121. Sn-glycerol-3-phosphoglycerol transport via ABC system (periplasm) (G3PGabcpp)
   ATP [cytosol] + Glycerophosphoglycerol [periplasm] + H2O [cytosol] → ADP [cytosol] + Glycerophosphoglycerol [cytosol] + H+ [cytosol] + Phosphate [cytosol]
   Genes: (KGOJKEHJ_00122 and KGOJKEHJ_03737 and KGOJKEHJ_03738) or (KGOJKEHJ_03737 and KGOJKEHJ_03738 and KGOJKEHJ_04409) or (KGOJKEHJ_03737 and KGOJKEHJ_03738 and KGOJKEHJ_03739 and KGOJKEHJ_03740)
   MetaNetX MNXR99885

122. Sn-glycerol-3-phosphoethanolamine transport via ABC system (periplasm) (G3PIabcpp)
   ATP [cytosol] + Sn-Glycero-3-phospho-1-inositol [periplasm] + H2O [cytosol] → ADP [cytosol] + Sn-Glycero-3-phospho-1-inositol [cytosol] + H+ [cytosol] + Phosphate [cytosol]
   Genes: (KGOJKEHJ_00122 and KGOJKEHJ_03737 and KGOJKEHJ_03738) or (KGOJKEHJ_03737 and KGOJKEHJ_03738 and KGOJKEHJ_04409) or (KGOJKEHJ_03737 and KGOJKEHJ_03738 and KGOJKEHJ_03739 and KGOJKEHJ_03740)
   MetaNetX MNXR99887

123. Sn-glycerol-3-phosphoserine transport via ABC system (periplasm) (G3PSabcpp)
   ATP [cytosol] + Glycerophosphoserine [periplasm] + H2O [cytosol] → ADP [cytosol] + Glycerophosphoserine [cytosol] + H+ [cytosol] + Phosphate [cytosol]
   Genes: (KGOJKEHJ_00122 and KGOJKEHJ_03737 and KGOJKEHJ_03738) or (KGOJKEHJ_03737 and KGOJKEHJ_03738 and KGOJKEHJ_04409) or (KGOJKEHJ_03737 and KGOJKEHJ_03738 and KGOJKEHJ_03739 and KGOJKEHJ_03740)
   MetaNetX MNXR99892

124. Glucose-6-phosphate transport via phosphate antiport (periplasm) (G6Pt6_2pp)
   D-Glucose 6-phosphate [periplasm] + 2 Phosphate [cytosol] → D-Glucose 6-phosphate [cytosol] + 2 Phosphate [periplasm]
   MetaNetX MNXR99913

125. L-galactonate transport via proton symport (periplasm) (GALCTNLt2pp)
   L-Galactonate [periplasm] + H+ [periplasm] → L-Galactonate [cytosol] + H+ [cytosol]
   Genes: KGOJKEHJ_02498
   Rhea 28823, 28824; MetaNetX MNXR99958

126. D-galactarte transport via proton symport, reversible (periplasm) (GALCTt2rpp)
   D-Galactarate [periplasm] + H+ [periplasm] → D-Galactarate [cytosol] + H+ [cytosol]
   Genes: KGOJKEHJ_00829 or KGOJKEHJ_03574 or KGOJKEHJ_03822
   MetaNetX MNXR99962

127. D-galacturonate transport via proton symport, reversible (periplasm) (GALURt2rpp)
   D-Galacturonate [periplasm] + H+ [periplasm] → D-Galacturonate [cytosol] + H+ [cytosol]
   Genes: KGOJKEHJ_01615 or KGOJKEHJ_02045 or KGOJKEHJ_02779
   MetaNetX MNXR100020

128. D-galactose transport via ABC system (periplasm) (GALabcpp), EC 3.6.3.17
   ATP [cytosol] + D-Galactose [periplasm] + H2O [cytosol] → ADP [cytosol] + D-Galactose [cytosol] + H+ [cytosol] + Phosphate [cytosol]
   Genes: KGOJKEHJ_00119 or KGOJKEHJ_04814 or (KGOJKEHJ_00119 and KGOJKEHJ_04814) or (KGOJKEHJ_02348 and KGOJKEHJ_02350) or (KGOJKEHJ_02348 and KGOJKEHJ_02349 and KGOJKEHJ_02350)
   MetaNetX MNXR100023

129. D-galactose transport in via proton symport (periplasm) (GALt2pp)
   D-Galactose [periplasm] + H+ [periplasm] → D-Galactose [cytosol] + H+ [cytosol]
   Genes: KGOJKEHJ_02030
   Rhea 29019, 29020; MetaNetX MNXR100026

130. D-Glucosamine 6-phosphate transport via phosphate antiport (periplasm) (GAM6Pt6_2pp)
   D-Glucosamine 6-phosphate [periplasm] + 2 Phosphate [cytosol] → D-Glucosamine 6-phosphate [cytosol] + 2 Phosphate [periplasm]
   MetaNetX MNXR100032

131. D-gluconate transport via proton symport, reversible (periplasm) (GLCNt2rpp)
   D-Gluconate [periplasm] + H+ [periplasm] → D-Gluconate [cytosol] + H+ [cytosol]
   Genes: KGOJKEHJ_04262 or KGOJKEHJ_04688
   Rhea 28831, 28832; MetaNetX MNXR100209

132. D-glucarate transport via proton symport, reversible (periplasm) (GLCRt2rpp)
   D-Glucarate [periplasm] + H+ [periplasm] → D-Glucarate [cytosol] + H+ [cytosol]
   Genes: KGOJKEHJ_00829 or KGOJKEHJ_03574 or KGOJKEHJ_03822
   MetaNetX MNXR100221